Pathway: Degradation of aromatic compounds - Polaribacter litorisediminis
KEGG pathway plit01220
Organism: Polaribacter litorisediminis (Prokaryotes > Bacteria > Bacteroidota > Polaribacter)
The steps and any description are KEGG's general ones. This genome's genes are matched to them by orthology.
Class: Pathway map

[Reactions]
- 2-Hydroxymuconate semialdehyde => 2-Hydroxymuconate. 2-Hydroxymuconate semialdehyde + NAD+ + H2O <=> 2-Hydroxymuconate + NADH + H+ (R02762, EC 1.2.1.85). Catalysed by aminomuconate-semialdehyde/2-hydroxymuconate-6-semialdehyde dehydrogenase: K8354_01550.
- 4-Hydroxy-2-oxopentanoate => Pyruvate + Acetaldehyde. Acetaldehyde + Pyruvate <=> 4-Hydroxy-2-oxopentanoate (R00750, EC 4.1.3.39). Catalysed by 4-hydroxy 2-oxovalerate aldolase: K8354_09775.
- 2-Hydroxy-5-methyl-cis,cis-muconic semialdehyde => 2-Hydroxy-5-methyl-cis,cis-muconate. 2-Hydroxy-5-methyl-cis,cis-muconic semialdehyde + NAD+ + H2O <=> 2-Hydroxy-5-methyl-cis,cis-muconate + NADH + H+ (R05353, EC 1.2.1.85). Catalysed by aminomuconate-semialdehyde/2-hydroxymuconate-6-semialdehyde dehydrogenase: K8354_01550.
- 5-Carboxymethyl-2-hydroxymuconate <=> 5-Carboxy-2-oxohept-3-enedioate (R04379, EC 5.3.3.10). Catalysed by 5-carboxymethyl-2-hydroxymuconate isomerase: K8354_03325.
